# Pentose and glucuronate interconversions - Lysinibacillus sp. PLM2
KEGG pathway lyp00040
Organism: Lysinibacillus sp. PLM2 (Prokaryotes > Bacteria > Bacilli > Lysinibacillus)
The steps and any description are KEGG's general ones. This genome's genes are matched to them by orthology.
Class: Metabolism > Carbohydrate metabolism

[Reactions]
* UDP-glucose <=> UDP-glucuronate. UDP-glucose + H2O + 2 NAD+ <=> UDP-glucuronate + 2 NADH + 2 H+ (R00286, EC 1.1.1.22). Catalysed by UDPglucose 6-dehydrogenase: rkpK_1 (MTP04_07960), MTP04_09670, rkpK_2 (MTP04_13600).
* D-Xylulose <=> D-Xylulose 5-phosphate. ATP + D-Xylulose <=> ADP + D-Xylulose 5-phosphate (R01639, EC 2.7.1.17). Catalysed by xylulokinase: xylB (MTP04_29780).
* D-Glucose 1-phosphate => UDP-glucose. UTP + D-Glucose 1-phosphate <=> Diphosphate + UDP-glucose (R00289, EC 2.7.7.9). Catalysed by UTP--glucose-1-phosphate uridylyltransferase: gtaB (MTP04_09740).
* D-Mannonate <=> 2-Dehydro-3-deoxy-D-gluconate. D-Mannonate <=> 2-Dehydro-3-deoxy-D-gluconate + H2O (R05606, EC 4.2.1.8). Catalysed by mannonate dehydratase: uxuA (MTP04_04760).
* D-Xylose => D-Xylonolactone. D-Xylose + NAD+ <=> D-Xylonolactone + NADH + H+ (R01429, EC 1.1.1.121, 1.1.1.175). Catalysed by D-xylose 1-dehydrogenase (NADP+, D-xylono-1,5-lactone-forming): MTP04_29770.
* 2-Dehydro-3-deoxy-D-xylonate <=> Pyruvate. 2-Dehydro-3-deoxy-D-xylonate <=> Pyruvate + Glycolaldehyde (R01782, EC 4.1.2.28). Catalysed by 2-dehydro-3-deoxy-D-pentonate aldolase: dapA1 (MTP04_27730).
* 2-Dehydro-3-deoxy-D-xylonate => 2,5-Dioxopentanoate. 2-Dehydro-3-deoxy-D-xylonate <=> 2,5-Dioxopentanoate + H2O (R09186, EC 4.2.1.141). Catalysed by 2-dehydro-3-deoxy-D-arabinonate dehydratase: hpaG (MTP04_27750).
* 2,5-Dioxopentanoate => 2-Oxoglutarate. 2,5-Dioxopentanoate + NAD+ + H2O <=> 2-Oxoglutarate + NADH + H+ (R11768, EC 1.2.1.-). Catalysed by alpha-ketoglutaric semialdehyde dehydrogenase: MTP04_03080, ycbD_1 (MTP04_04790), ycbD_2 (MTP04_10590), ycbD_3 (MTP04_27740).
* D-Xylose => D-Xylonolactone. D-Xylose + NADP+ <=> D-Xylonolactone + NADPH + H+ (R01430, EC 1.1.1.179). Catalysed by D-xylose 1-dehydrogenase (NADP+, D-xylono-1,5-lactone-forming): MTP04_29770.
* D-Xylose <=> D-Xylulose (R01432, EC 5.3.1.5). Catalysed by xylose isomerase: xylA (MTP04_29790).
* 2-Dehydro-3-deoxy-D-gluconate <=> (4S)-4,6-Dihydroxy-2,5-dioxohexanoate. 2-Dehydro-3-deoxy-D-gluconate + NAD+ <=> (4S)-4,6-Dihydroxy-2,5-dioxohexanoate + NADH + H+ (R01542, EC 1.1.1.127). Catalysed by 2-dehydro-3-deoxy-D-gluconate 5-dehydrogenase: MTP04_27700.
* D-Ribulose 5-phosphate <=> D-Xylulose 5-phosphate (R01529, EC 5.1.3.1). Catalysed by ribulose-phosphate 3-epimerase: rpe (MTP04_12270).
